Transport, periplasmatic in Escherichia coli EC1866 (part 6 of 6)
Subsystem of AGORA2 Escherichia coli EC1866, a genome-scale metabolic model of Escherichia coli EC1866, version 2.01. It holds 1140 reactions.

reaction | equation | compartment | EC | gene rule | PMID
SCH_57871_GLCtex: SCH 57871 Glucuronide diffusion extracellular to periplasm | SCH 57871 Glucuronide [extracellular space] ⇌ SCH 57871 Glucuronide [periplasm] | several | - | - | -
SCH_57871_GLCt2pp: Glucuronate transport in via proton symport SCH 57871 Glucuronide, periplasmatic | proton [periplasm] + SCH 57871 Glucuronide [periplasm] → proton [cytosol] + SCH 57871 Glucuronide [cytosol] | several | - | - | -
SCH_57871tepp: beta-glucuronidase reaction product export SCH 57871, periplasmatic | SCH 57871 [cytosol] → SCH 57871 [periplasm] | several | - | - | -
SCH_57871tex: SCH 57871 diffusion extracellular to periplasm | SCH 57871 [extracellular space] ⇌ SCH 57871 [periplasm] | several | - | - | -
SELNItex: selenite diffusion extracellular to periplasm | selenite [extracellular space] ⇌ selenite [periplasm] | several | - | - | -
SELtex: selenate diffusion extracellular to periplasm | selenate [extracellular space] ⇌ selenate [periplasm] | several | - | - | -
SER_Dtex: D-serine diffusion extracellular to periplasm | D-serine [extracellular space] ⇌ D-serine [periplasm] | several | - | - | -
DSERt2rpp: d_Serine transport via proton symport, periplasmatic | proton [periplasm] + D-serine [periplasm] ⇌ proton [cytosol] + D-serine [cytosol] | several | - | - | -
SER_Ltex: L-serine diffusion extracellular to periplasm | L-serine [extracellular space] ⇌ L-serine [periplasm] | several | - | - | -
r2471pp: Major Facilitator (Mfs) Tcdb:2.A.18.8.1, periplasmatic | proton [periplasm] + L-serine [periplasm] → proton [cytosol] + L-serine [cytosol] | several | - | - | -
r2526pp: Major Facilitator (Mfs) Tcdb:2.A.1.44.1, periplasmatic | L-serine [periplasm] ⇌ L-serine [cytosol] | several | - | - | -
SFND_1689_GLCtex: Nw 1689 Acyl Glucuronide diffusion extracellular to periplasm | Nw 1689 Acyl Glucuronide [extracellular space] ⇌ Nw 1689 Acyl Glucuronide [periplasm] | several | - | - | -
SFND_1689_GLCt2pp: Glucuronate transport in via proton symport Nw 1689 Acyl Glucuronide, periplasmatic | proton [periplasm] + Nw 1689 Acyl Glucuronide [periplasm] → proton [cytosol] + Nw 1689 Acyl Glucuronide [cytosol] | several | - | - | -
SFND_1689tepp: beta-glucuronidase reaction product export Nw 1689 (N-Dealkylated Safinamide), periplasmatic | Nw 1689 (N-Dealkylated Safinamide) [cytosol] → Nw 1689 (N-Dealkylated Safinamide) [periplasm] | several | - | - | -
SFND_1689tex: Nw 1689 (N-Dealkylated Safinamide) diffusion extracellular to periplasm | Nw 1689 (N-Dealkylated Safinamide) [extracellular space] ⇌ Nw 1689 (N-Dealkylated Safinamide) [periplasm] | several | - | - | -
SFTZ_GLCtex: Sulfathiazole Glucuronide diffusion extracellular to periplasm | Sulfathiazole Glucuronide [extracellular space] ⇌ Sulfathiazole Glucuronide [periplasm] | several | - | - | -
SFTZ_GLCt2pp: Glucuronate transport in via proton symport Sulfathiazole Glucuronide, periplasmatic | proton [periplasm] + Sulfathiazole Glucuronide [periplasm] → proton [cytosol] + Sulfathiazole Glucuronide [cytosol] | several | - | - | -
SFTZtepp: beta-glucuronidase reaction product export Sulfathiazole, periplasmatic | Sulfathiazole [cytosol] → Sulfathiazole [periplasm] | several | - | - | -
SFTZtex: Sulfathiazole diffusion extracellular to periplasm | Sulfathiazole [extracellular space] ⇌ Sulfathiazole [periplasm] | several | - | - | -
SHEMEtex: Siroheme diffusion extracellular to periplasm | Siroheme [extracellular space] ⇌ Siroheme [periplasm] | several | - | - | -
SHEMEabcpp: Siroheme transport via ABC system, periplasmatic | ATP [cytosol] + Water [cytosol] + Siroheme [periplasm] → ADP [cytosol] + proton [cytosol] + hydrogenphosphate [cytosol] + Siroheme [cytosol] | several | - | - | -
SIMVGLUCtex: simvastatin-acyl-glucuronide diffusion extracellular to periplasm | simvastatin-acyl-glucuronide [extracellular space] ⇌ simvastatin-acyl-glucuronide [periplasm] | several | - | - | -
SIMVGLUCt2pp: Glucuronate transport in via proton symport simvastatin-acyl-glucuronide, periplasmatic | proton [periplasm] + simvastatin-acyl-glucuronide [periplasm] → proton [cytosol] + simvastatin-acyl-glucuronide [cytosol] | several | - | - | -
SMAP_GLCtex: 2-Sulfamoylacetylphenol Glucuronide diffusion extracellular to periplasm | 2-Sulfamoylacetylphenol Glucuronide [extracellular space] ⇌ 2-Sulfamoylacetylphenol Glucuronide [periplasm] | several | - | - | -
SMAP_GLCt2pp: Glucuronate transport in via proton symport 2-Sulfamoylacetylphenol Glucuronide, periplasmatic | proton [periplasm] + 2-Sulfamoylacetylphenol Glucuronide [periplasm] → proton [cytosol] + 2-Sulfamoylacetylphenol Glucuronide [cytosol] | several | - | - | -
SMAPtepp: beta-glucuronidase reaction product export 2-Sulfamoylacetylphenol, periplasmatic | 2-Sulfamoylacetylphenol [cytosol] → 2-Sulfamoylacetylphenol [periplasm] | several | - | - | -
SMAPtex: 2-Sulfamoylacetylphenol diffusion extracellular to periplasm | 2-Sulfamoylacetylphenol [extracellular space] ⇌ 2-Sulfamoylacetylphenol [periplasm] | several | - | - | -
SMVACIDtepp: beta-glucuronidase reaction product export simvastatin dihydroxy acid form, periplasmatic | simvastatin dihydroxy acid form [cytosol] → simvastatin dihydroxy acid form [periplasm] | several | - | - | -
SMVACIDtex: simvastatin dihydroxy acid form diffusion extracellular to periplasm | simvastatin dihydroxy acid form [extracellular space] ⇌ simvastatin dihydroxy acid form [periplasm] | several | - | - | -
SN38Gtex: SN38 glucuronide diffusion extracellular to periplasm | SN38 glucuronide [extracellular space] ⇌ SN38 glucuronide [periplasm] | several | - | - | -
SN38Gt2pp: Glucuronate transport in via proton symport SN38 glucuronide, periplasmatic | proton [periplasm] + SN38 glucuronide [periplasm] → proton [cytosol] + SN38 glucuronide [cytosol] | several | - | - | -
SN38tepp: beta-glucuronidase reaction product export SN-38 (active metabolite of irinotecan), periplasmatic | SN-38 [cytosol] → SN-38 [periplasm] | several | - | - | -
SN38tex: SN-38 diffusion extracellular to periplasm | SN-38 [extracellular space] ⇌ SN-38 [periplasm] | several | - | - | -
SO4tex: sulfate diffusion extracellular to periplasm | sulfate [extracellular space] ⇌ sulfate [periplasm] | several | - | - | -
SO4t2pp: sulfate transport in via proton symport, periplasmatic | proton [periplasm] + sulfate [periplasm] ⇌ proton [cytosol] + sulfate [cytosol] | several | - | - | -
SULabcpp: sulfate transport via ABC system, periplasmatic | ATP [cytosol] + Water [cytosol] + sulfate [periplasm] → ADP [cytosol] + proton [cytosol] + hydrogenphosphate [cytosol] + sulfate [cytosol] | several | 3.6.3.25 | - | -
SPMDtex: Spermidine diffusion extracellular to periplasm | Spermidine [extracellular space] ⇌ Spermidine [periplasm] | several | - | - | -
SPMDabcpp: spermidine transport via ABC system, periplasmatic | ATP [cytosol] + Water [cytosol] + Spermidine [periplasm] → ADP [cytosol] + proton [cytosol] + hydrogenphosphate [cytosol] + Spermidine [cytosol] | several | 3.6.3.31 | - | -
SPZ_GLCtex: Sulfinpyrazone Glucuronide diffusion extracellular to periplasm | Sulfinpyrazone Glucuronide [extracellular space] ⇌ Sulfinpyrazone Glucuronide [periplasm] | several | - | - | -
SPZ_GLCt2pp: Glucuronate transport in via proton symport Sulfinpyrazone Glucuronide, periplasmatic | proton [periplasm] + Sulfinpyrazone Glucuronide [periplasm] → proton [cytosol] + Sulfinpyrazone Glucuronide [cytosol] | several | - | - | -
SPZ_SFN_GLCtex: Sulfinpyrazone Sulfone Glucuronide diffusion extracellular to periplasm | Sulfinpyrazone Sulfone Glucuronide [extracellular space] ⇌ Sulfinpyrazone Sulfone Glucuronide [periplasm] | several | - | - | -
SPZ_SFN_GLCt2pp: Glucuronate transport in via proton symport Sulfinpyrazone Sulfone Glucuronide, periplasmatic | proton [periplasm] + Sulfinpyrazone Sulfone Glucuronide [periplasm] → proton [cytosol] + Sulfinpyrazone Sulfone Glucuronide [cytosol] | several | - | - | -
SPZ_SFNtepp: beta-glucuronidase reaction product export Sulfinpyrazone Sulfone, periplasmatic | Sulfinpyrazone Sulfone [cytosol] → Sulfinpyrazone Sulfone [periplasm] | several | - | - | -
SPZ_SFNtex: Sulfinpyrazone Sulfone diffusion extracellular to periplasm | Sulfinpyrazone Sulfone [extracellular space] ⇌ Sulfinpyrazone Sulfone [periplasm] | several | - | - | -
SPZtepp: beta-glucuronidase reaction product export Sulfinpyrazone, periplasmatic | Sulfinpyrazone [cytosol] → Sulfinpyrazone [periplasm] | several | - | - | -
SPZtex: Sulfinpyrazone diffusion extracellular to periplasm | Sulfinpyrazone [extracellular space] ⇌ Sulfinpyrazone [periplasm] | several | - | - | -
STG_M3tex: Sitagliptin M3 (Ether Glucuronide Conjugate Of A Hydroxylated Derivative) diffusion extracellular to periplasm | Sitagliptin M3 (Ether Glucuronide Conjugate Of A Hydroxylated Derivative) [extracellular space] ⇌ Sitagliptin M3 (Ether Glucuronide Conjugate Of A Hydroxylated Derivative) [periplasm] | several | - | - | -
STG_M3t2pp: Glucuronate transport in via proton symport Sitagliptin M3 (Ether Glucuronide Conjugate Of A Hydroxylated Derivative), periplasm... <Preview truncated at 128 characters> | proton [periplasm] + Sitagliptin M3 (Ether Glucuronide Conjugate Of A Hydroxylated Derivative) [periplasm] → proton [cytosol] + Sitagliptin M3 (Ether Glucuronide Conjugate Of A Hydroxylated Derivative) [cytosol] | several | - | - | -
STG_M4tex: Sitagliptin M4 (N-Carbomyl Glucuronide Conjugate) diffusion extracellular to periplasm | Sitagliptin M4 (N-Carbomyl Glucuronide Conjugate) [extracellular space] ⇌ Sitagliptin M4 (N-Carbomyl Glucuronide Conjugate) [periplasm] | several | - | - | -
STG_M4t2pp: Glucuronate transport in via proton symport Sitagliptin M4 (N-Carbomyl Glucuronide Conjugate), periplasmatic | proton [periplasm] + Sitagliptin M4 (N-Carbomyl Glucuronide Conjugate) [periplasm] → proton [cytosol] + Sitagliptin M4 (N-Carbomyl Glucuronide Conjugate) [cytosol] | several | - | - | -
STGtepp: beta-glucuronidase reaction product export Sitagliptin, periplasmatic | Sitagliptin [cytosol] → Sitagliptin [periplasm] | several | - | - | -
STGtex: Sitagliptin diffusion extracellular to periplasm | Sitagliptin [extracellular space] ⇌ Sitagliptin [periplasm] | several | - | - | -
SUCRtex: Sucrose diffusion extracellular to periplasm | Sucrose [extracellular space] ⇌ Sucrose [periplasm] | several | - | - | -
SUCptspp: sucrose transport via PEP:Pyr PTS, periplasmatic | Phosphoenolpyruvate [cytosol] + Sucrose [periplasm] → Pyruvate [cytosol] + Sucrose 6-phosphate [cytosol] | several | - | - | -
SULFACtex: sulfoacetate diffusion extracellular to periplasm | sulfoacetate [extracellular space] ⇌ sulfoacetate [periplasm] | several | - | - | -
SULFACabcpp: sulfoacetate transport via ABC system, periplasmatic | ATP [cytosol] + Water [cytosol] + sulfoacetate [periplasm] → ADP [cytosol] + proton [cytosol] + hydrogenphosphate [cytosol] + sulfoacetate [cytosol] | several | - | - | -
S_4OH_WARF_GLCtex: S-4-Hydroxywarfarin Glucuronate diffusion extracellular to periplasm | S-4-Hydroxywarfarin Glucuronate [extracellular space] ⇌ S-4-Hydroxywarfarin Glucuronate [periplasm] | several | - | - | -
S_4OH_WARF_GLCt2pp: Glucuronate transport in via proton symport S-4-Hydroxywarfarin Glucuronate, periplasmatic | S-4-Hydroxywarfarin Glucuronate [periplasm] + proton [periplasm] → S-4-Hydroxywarfarin Glucuronate [cytosol] + proton [cytosol] | several | - | - | -
S_4OH_WARFtepp: beta-glucuronidase reaction product export S-4-Hydroxywarfarin, periplasmatic | S-4-Hydroxywarfarin [cytosol] → S-4-Hydroxywarfarin [periplasm] | several | - | - | -
S_4OH_WARFtex: S-4-Hydroxywarfarin diffusion extracellular to periplasm | S-4-Hydroxywarfarin [extracellular space] ⇌ S-4-Hydroxywarfarin [periplasm] | several | - | - | -
S_6OH_WARF_GLCtex: S-6-Hydroxywarfarin Glucuronate diffusion extracellular to periplasm | S-6-Hydroxywarfarin Glucuronate [extracellular space] ⇌ S-6-Hydroxywarfarin Glucuronate [periplasm] | several | - | - | -
S_6OH_WARF_GLCt2pp: Glucuronate transport in via proton symport S-6-Hydroxywarfarin Glucuronate, periplasmatic | S-6-Hydroxywarfarin Glucuronate [periplasm] + proton [periplasm] → S-6-Hydroxywarfarin Glucuronate [cytosol] + proton [cytosol] | several | - | - | -
S_6OH_WARFtepp: beta-glucuronidase reaction product export S-6-Hydroxywarfarin, periplasmatic | S-6-Hydroxywarfarin [cytosol] → S-6-Hydroxywarfarin [periplasm] | several | - | - | -
S_6OH_WARFtex: S-6-Hydroxywarfarin diffusion extracellular to periplasm | S-6-Hydroxywarfarin [extracellular space] ⇌ S-6-Hydroxywarfarin [periplasm] | several | - | - | -
TAGURtex: D-Tagaturonate diffusion extracellular to periplasm | D-Tagaturonate [extracellular space] ⇌ D-Tagaturonate [periplasm] | several | - | - | -
TAGURabcpp: D-Tagaturonate transport via ABC system, periplasmatic | ATP [cytosol] + Water [cytosol] + D-Tagaturonate [periplasm] → ADP [cytosol] + proton [cytosol] + hydrogenphosphate [cytosol] + D-Tagaturonate [cytosol] | several | - | - | -
TATtex: N-(2-Methyl-3-Chlorophenyl)-Anthranilic Acid diffusion extracellular to periplasm | N-(2-Methyl-3-Chlorophenyl)-Anthranilic Acid [extracellular space] ⇌ N-(2-Methyl-3-Chlorophenyl)-Anthranilic Acid [periplasm] | several | - | - | -
TATt2pp: Glucuronate transport in via proton symport N-(2-Methyl-3-Chlorophenyl)-Anthranilic Acid, periplasmatic | proton [periplasm] + N-(2-Methyl-3-Chlorophenyl)-Anthranilic Acid [periplasm] → proton [cytosol] + N-(2-Methyl-3-Chlorophenyl)-Anthranilic Acid [cytosol] | several | - | - | -
TAURtex: Taurine diffusion extracellular to periplasm | Taurine [extracellular space] ⇌ Taurine [periplasm] | several | - | - | -
TAURabcpp: taurine transport via ABC system, periplasmatic | ATP [cytosol] + Water [cytosol] + Taurine [periplasm] → ADP [cytosol] + proton [cytosol] + hydrogenphosphate [cytosol] + Taurine [cytosol] | several | 3.6.3.36 | - | -
TCHOLAtex: Taurocholate diffusion extracellular to periplasm | taurocholate [extracellular space] ⇌ taurocholate [periplasm] | several | - | - | -
TDCHOLAtex: taurochenodeoxycholate diffusion extracellular to periplasm | taurochenodeoxycholate [extracellular space] ⇌ taurochenodeoxycholate [periplasm] | several | - | - | -
TDECHOLAtex: Taurodeoxycholic acid diffusion extracellular to periplasm | Taurodeoxycholic acid [extracellular space] ⇌ Taurodeoxycholic acid [periplasm] | several | - | - | -
TGZ_GLCtex: Troglitazone Glucuronide diffusion extracellular to periplasm | Troglitazone Glucuronide [extracellular space] ⇌ Troglitazone Glucuronide [periplasm] | several | - | - | -
TGZ_GLCt2pp: Glucuronate transport in via proton symport Troglitazone Glucuronide, periplasmatic | proton [periplasm] + Troglitazone Glucuronide [periplasm] → proton [cytosol] + Troglitazone Glucuronide [cytosol] | several | - | - | -
TGZtepp: beta-glucuronidase reaction product export Troglitazone, periplasmatic | Troglitazone [cytosol] → Troglitazone [periplasm] | several | - | - | -
TGZtex: Troglitazone diffusion extracellular to periplasm | Troglitazone [extracellular space] ⇌ Troglitazone [periplasm] | several | - | - | -
THFtepp: Tetrahydrofolate secretion, periplasmatic | 5,6,7,8-Tetrahydrofolate [cytosol] → 5,6,7,8-Tetrahydrofolate [periplasm] | several | - | - | -
THFtex: 5,6,7,8-Tetrahydrofolate diffusion extracellular to periplasm | 5,6,7,8-Tetrahydrofolate [extracellular space] ⇌ 5,6,7,8-Tetrahydrofolate [periplasm] | several | - | - | -
THMtex: Thiamin diffusion extracellular to periplasm | Thiamin [extracellular space] ⇌ Thiamin [periplasm] | several | - | - | -
THMabcpp: thiamine transport via ABC system, periplasmatic | ATP [cytosol] + Water [cytosol] + Thiamin [periplasm] → ADP [cytosol] + proton [cytosol] + hydrogenphosphate [cytosol] + Thiamin [cytosol] | several | - | - | -
THMtepp: Thiamine export via diffusion, periplasmatic | Thiamin [cytosol] → Thiamin [periplasm] | several | - | - | -
THR_Ltex: L-threonine diffusion extracellular to periplasm | L-threonine [extracellular space] ⇌ L-threonine [periplasm] | several | - | - | -
THRt2rpp: L-threonine reversible transport via proton symport, periplasmatic | proton [periplasm] + L-threonine [periplasm] ⇌ proton [cytosol] + L-threonine [cytosol] | several | - | - | -
THSACMPtepp: beta-glucuronidase reaction product export thiomethyl-sulphoxide-conjugate-acetaminophen, periplasmatic | thiomethyl-sulphoxide-conjugate-acetaminophen [cytosol] → thiomethyl-sulphoxide-conjugate-acetaminophen [periplasm] | several | - | - | -
THSACMPtex: thiomethyl-sulphoxide-conjugate-acetaminophen diffusion extracellular to periplasm | thiomethyl-sulphoxide-conjugate-acetaminophen [extracellular space] ⇌ thiomethyl-sulphoxide-conjugate-acetaminophen [periplasm] | several | - | - | -
THYMDtex: Thymidine diffusion extracellular to periplasm | Thymidine [extracellular space] ⇌ Thymidine [periplasm] | several | - | - | -
THMDt2rpp: Thymidine Transport in via Proton Symport Reversible, periplasmatic | proton [periplasm] + Thymidine [periplasm] ⇌ proton [cytosol] + Thymidine [cytosol] | several | - | - | -
THMDt4pp: Thymidine Transport in via Sodium Symport, periplasmatic | Sodium [periplasm] + Thymidine [periplasm] → Sodium [cytosol] + Thymidine [cytosol] | several | - | - | -
TLF_A_1Atepp: beta-glucuronidase reaction product export Tolfenamic Acid 1A, periplasmatic | Tolfenamic Acid 1A [cytosol] → Tolfenamic Acid 1A [periplasm] | several | - | - | -
TLF_A_1Atex: Tolfenamic Acid 1A diffusion extracellular to periplasm | Tolfenamic Acid 1A [extracellular space] ⇌ Tolfenamic Acid 1A [periplasm] | several | - | - | -
TLF_A_1Btepp: beta-glucuronidase reaction product export Tolfenamic Acid 1B, periplasmatic | Tolfenamic Acid 1B [cytosol] → Tolfenamic Acid 1B [periplasm] | several | - | - | -
TLF_A_1Btex: Tolfenamic Acid 1B diffusion extracellular to periplasm | Tolfenamic Acid 1B [extracellular space] ⇌ Tolfenamic Acid 1B [periplasm] | several | - | - | -
TLF_A_1Xtepp: beta-glucuronidase reaction product export Tolfenamic Acid 1X, periplasmatic | Tolfenamic Acid 1X [cytosol] → Tolfenamic Acid 1X [periplasm] | several | - | - | -
TLF_A_1Xtex: Tolfenamic Acid 1X diffusion extracellular to periplasm | Tolfenamic Acid 1X [extracellular space] ⇌ Tolfenamic Acid 1X [periplasm] | several | - | - | -
TLF_A_2Atepp: beta-glucuronidase reaction product export Tolfenamic Acid 2A, periplasmatic | Tolfenamic Acid 2A [cytosol] → Tolfenamic Acid 2A [periplasm] | several | - | - | -
TLF_A_2Atex: Tolfenamic Acid 2A diffusion extracellular to periplasm | Tolfenamic Acid 2A [extracellular space] ⇌ Tolfenamic Acid 2A [periplasm] | several | - | - | -
TLF_A_2tepp: beta-glucuronidase reaction product export Tolfenamic Acid 2, periplasmatic | Tolfenamic Acid 2 [cytosol] → Tolfenamic Acid 2 [periplasm] | several | - | - | -
TLF_A_2tex: Tolfenamic Acid 2 diffusion extracellular to periplasm | Tolfenamic Acid 2 [extracellular space] ⇌ Tolfenamic Acid 2 [periplasm] | several | - | - | -
TLF_A_3tepp: beta-glucuronidase reaction product export Tolfenamic Acid 3, periplasmatic | Tolfenamic Acid 3 [cytosol] → Tolfenamic Acid 3 [periplasm] | several | - | - | -
TLF_A_3tex: Tolfenamic Acid 3 diffusion extracellular to periplasm | Tolfenamic Acid 3 [extracellular space] ⇌ Tolfenamic Acid 3 [periplasm] | several | - | - | -
TLF_A_4tepp: beta-glucuronidase reaction product export Tolfenamic Acid 4, periplasmatic | Tolfenamic Acid 4 [cytosol] → Tolfenamic Acid 4 [periplasm] | several | - | - | -
TLF_A_4tex: Tolfenamic Acid 4 diffusion extracellular to periplasm | Tolfenamic Acid 4 [extracellular space] ⇌ Tolfenamic Acid 4 [periplasm] | several | - | - | -
TLF_A_M1tex: N-(2-Hydroxymethyl-3-Chlorophenyl)-Anthranilic Acid  diffusion extracellular to periplasm | N-(2-Hydroxymethyl-3-Chlorophenyl)-Anthranilic Acid [extracellular space] ⇌ N-(2-Hydroxymethyl-3-Chlorophenyl)-Anthranilic Acid [periplasm] | several | - | - | -
TLF_A_M1t2pp: Glucuronate transport in via proton symport N-(2-Hydroxymethyl-3-Chlorophenyl)-Anthranilic Acid, periplasmatic | proton [periplasm] + N-(2-Hydroxymethyl-3-Chlorophenyl)-Anthranilic Acid [periplasm] → proton [cytosol] + N-(2-Hydroxymethyl-3-Chlorophenyl)-Anthranilic Acid [cytosol] | several | - | - | -
TLF_A_M2tex: N-(2-Hydroxymethyl-3-Chloro-4-Hydroxyphenyl)-Anthranilic Acid  diffusion extracellular to periplasm | N-(2-Hydroxymethyl-3-Chloro-4-Hydroxyphenyl)-Anthranilic Acid [extracellular space] ⇌ N-(2-Hydroxymethyl-3-Chloro-4-Hydroxyphenyl)-Anthranilic Acid [periplasm] | several | - | - | -
TLF_A_M2t2pp: Glucuronate transport in via proton symport N-(2-Hydroxymethyl-3-Chloro-4-Hydroxyphenyl)-Anthranilic Acid, periplasmatic | proton [periplasm] + N-(2-Hydroxymethyl-3-Chloro-4-Hydroxyphenyl)-Anthranilic Acid [periplasm] → proton [cytosol] + N-(2-Hydroxymethyl-3-Chloro-4-Hydroxyphenyl)-Anthranilic Acid [cytosol] | several | - | - | -
TLF_A_M3tex: N-(2-Formyl-3-Chlorophenyl) Anthranilic Acid  diffusion extracellular to periplasm | N-(2-Formyl-3-Chlorophenyl) Anthranilic Acid [extracellular space] ⇌ N-(2-Formyl-3-Chlorophenyl) Anthranilic Acid [periplasm] | several | - | - | -
TLF_A_M3t2pp: Glucuronate transport in via proton symport N-(2-Formyl-3-Chlorophenyl) Anthranilic Acid, periplasmatic | proton [periplasm] + N-(2-Formyl-3-Chlorophenyl) Anthranilic Acid [periplasm] → proton [cytosol] + N-(2-Formyl-3-Chlorophenyl) Anthranilic Acid [cytosol] | several | - | - | -
TLF_A_M4Atex: Tolfenamic Acid M4A diffusion extracellular to periplasm | Tolfenamic Acid M4A [extracellular space] ⇌ Tolfenamic Acid M4A [periplasm] | several | - | - | -
TLF_A_M4At2pp: Glucuronate transport in via proton symport Tolfenamic Acid M4A, periplasmatic | proton [periplasm] + Tolfenamic Acid M4A [periplasm] → proton [cytosol] + Tolfenamic Acid M4A [cytosol] | several | - | - | -
TLF_A_M4tex: N-(2-Methyl-3- Chloro-4-Hydroxyphenyl)-Anthranilic Acid  diffusion extracellular to periplasm | N-(2-Methyl-3- Chloro-4-Hydroxyphenyl)-Anthranilic Acid [extracellular space] ⇌ N-(2-Methyl-3- Chloro-4-Hydroxyphenyl)-Anthranilic Acid [periplasm] | several | - | - | -
TLF_A_M4t2pp: Glucuronate transport in via proton symport N-(2-Methyl-3- Chloro-4-Hydroxyphenyl)-Anthranilic Acid, periplasmatic | proton [periplasm] + N-(2-Methyl-3- Chloro-4-Hydroxyphenyl)-Anthranilic Acid [periplasm] → proton [cytosol] + N-(2-Methyl-3- Chloro-4-Hydroxyphenyl)-Anthranilic Acid [cytosol] | several | - | - | -
TLF_A_M5Atex: Tolfenamic Acid M5A diffusion extracellular to periplasm | Tolfenamic Acid M5A [extracellular space] ⇌ Tolfenamic Acid M5A [periplasm] | several | - | - | -
TLF_A_M5At2pp: Glucuronate transport in via proton symport Tolfenamic Acid M5A, periplasmatic | proton [periplasm] + Tolfenamic Acid M5A [periplasm] → proton [cytosol] + Tolfenamic Acid M5A [cytosol] | several | - | - | -
TLF_A_M5Btex: Tolfenamic Acid M5B diffusion extracellular to periplasm | Tolfenamic Acid M5B [extracellular space] ⇌ Tolfenamic Acid M5B [periplasm] | several | - | - | -
TLF_A_M5Bt2pp: Glucuronate transport in via proton symport Tolfenamic Acid M5B, periplasmatic | proton [periplasm] + Tolfenamic Acid M5B [periplasm] → proton [cytosol] + Tolfenamic Acid M5B [cytosol] | several | - | - | -
TLF_A_M5tex: N-(2-Methyl-3-Chloro-5-Hydroxyphenyl)-Anthranilic Acid  diffusion extracellular to periplasm | N-(2-Methyl-3-Chloro-5-Hydroxyphenyl)-Anthranilic Acid [extracellular space] ⇌ N-(2-Methyl-3-Chloro-5-Hydroxyphenyl)-Anthranilic Acid [periplasm] | several | - | - | -
TLF_A_M5t2pp: Glucuronate transport in via proton symport N-(2-Methyl-3-Chloro-5-Hydroxyphenyl)-Anthranilic Acid, periplasmatic | proton [periplasm] + N-(2-Methyl-3-Chloro-5-Hydroxyphenyl)-Anthranilic Acid [periplasm] → proton [cytosol] + N-(2-Methyl-3-Chloro-5-Hydroxyphenyl)-Anthranilic Acid [cytosol] | several | - | - | -
TLF_A_M5tepp: beta-glucuronidase reaction product export N-(2-Methyl-3-Chloro-5-Hydroxyphenyl)-Anthranilic Acid, periplasmatic | N-(2-Methyl-3-Chloro-5-Hydroxyphenyl)-Anthranilic Acid [cytosol] → N-(2-Methyl-3-Chloro-5-Hydroxyphenyl)-Anthranilic Acid [periplasm] | several | - | - | -
TLF_A_M6tex: N-(2-Carboxy-3-Chlorophenyl)-Anthranilic Acid  diffusion extracellular to periplasm | N-(2-Carboxy-3-Chlorophenyl)-Anthranilic Acid [extracellular space] ⇌ N-(2-Carboxy-3-Chlorophenyl)-Anthranilic Acid [periplasm] | several | - | - | -
TLF_A_M6t2pp: Glucuronate transport in via proton symport N-(2-Carboxy-3-Chlorophenyl)-Anthranilic Acid, periplasmatic | proton [periplasm] + N-(2-Carboxy-3-Chlorophenyl)-Anthranilic Acid [periplasm] → proton [cytosol] + N-(2-Carboxy-3-Chlorophenyl)-Anthranilic Acid [cytosol] | several | - | - | -
TLF_A_M9tex: N-(2-Methyl-3-Chloro-4-Metoxyphenyl)-Anthranilic Acid  diffusion extracellular to periplasm | N-(2-Methyl-3-Chloro-4-Metoxyphenyl)-Anthranilic Acid [extracellular space] ⇌ N-(2-Methyl-3-Chloro-4-Metoxyphenyl)-Anthranilic Acid [periplasm] | several | - | - | -
TLF_A_M9t2pp: Glucuronate transport in via proton symport N-(2-Methyl-3-Chloro-4-Metoxyphenyl)-Anthranilic Acid, periplasmatic | proton [periplasm] + N-(2-Methyl-3-Chloro-4-Metoxyphenyl)-Anthranilic Acid [periplasm] → proton [cytosol] + N-(2-Methyl-3-Chloro-4-Metoxyphenyl)-Anthranilic Acid [cytosol] | several | - | - | -
TLF_Atepp: beta-glucuronidase reaction product export Tolfenamic Acid, periplasmatic | Tolfenamic Acid [cytosol] → Tolfenamic Acid [periplasm] | several | - | - | -
TLF_Atex: Tolfenamic Acid diffusion extracellular to periplasm | Tolfenamic Acid [extracellular space] ⇌ Tolfenamic Acid [periplasm] | several | - | - | -
TLMS_GLCtex: Telmisartan Glucuronide diffusion extracellular to periplasm | Telmisartan Glucuronide [extracellular space] ⇌ Telmisartan Glucuronide [periplasm] | several | - | - | -
TLMS_GLCt2pp: Glucuronate transport in via proton symport Telmisartan Glucuronide, periplasmatic | proton [periplasm] + Telmisartan Glucuronide [periplasm] → proton [cytosol] + Telmisartan Glucuronide [cytosol] | several | - | - | -
TLMStepp: beta-glucuronidase reaction product export Telmisartan, periplasmatic | Telmisartan [cytosol] → Telmisartan [periplasm] | several | - | - | -
TLMStex: Telmisartan diffusion extracellular to periplasm | Telmisartan [extracellular space] ⇌ Telmisartan [periplasm] | several | - | - | -
TMACMPtepp: beta-glucuronidase reaction product export thiomethyl-conjugate-acetaminophen, periplasmatic | thiomethyl-conjugate-acetaminophen [cytosol] → thiomethyl-conjugate-acetaminophen [periplasm] | several | - | - | -
TMACMPtex: thiomethyl-conjugate-acetaminophen diffusion extracellular to periplasm | thiomethyl-conjugate-acetaminophen [extracellular space] ⇌ thiomethyl-conjugate-acetaminophen [periplasm] | several | - | - | -
TMAOtex: Trimethylamine N-oxide diffusion extracellular to periplasm | Trimethylamine N-oxide [extracellular space] ⇌ Trimethylamine N-oxide [periplasm] | several | - | - | -
TMAtex: trimethylamine diffusion extracellular to periplasm | trimethylamine [extracellular space] ⇌ trimethylamine [periplasm] | several | - | - | -
TOLCP_AC_GLCtex: Tolcapone N-Acetyl Amino Glucuronide diffusion extracellular to periplasm | Tolcapone N-Acetyl Amino Glucuronide [extracellular space] ⇌ Tolcapone N-Acetyl Amino Glucuronide [periplasm] | several | - | - | -
TOLCP_AC_GLCt2pp: Glucuronate transport in via proton symport Tolcapone N-Acetyl Amino Glucuronide, periplasmatic | proton [periplasm] + Tolcapone N-Acetyl Amino Glucuronide [periplasm] → proton [cytosol] + Tolcapone N-Acetyl Amino Glucuronide [cytosol] | several | - | - | -
TOLCP_ACtepp: beta-glucuronidase reaction product export Tolcapone N-Acetyl Amino Metabolite, periplasmatic | Tolcapone N-Acetyl Amino Metabolite [cytosol] → Tolcapone N-Acetyl Amino Metabolite [periplasm] | several | - | - | -
TOLCP_ACtex: Tolcapone N-Acetyl Amino Metabolite diffusion extracellular to periplasm | Tolcapone N-Acetyl Amino Metabolite [extracellular space] ⇌ Tolcapone N-Acetyl Amino Metabolite [periplasm] | several | - | - | -
TOLCP_AM_GLCtex: Tolcapone Amine Glucuronide diffusion extracellular to periplasm | Tolcapone Amine Glucuronide [extracellular space] ⇌ Tolcapone Amine Glucuronide [periplasm] | several | - | - | -
TOLCP_AM_GLCt2pp: Glucuronate transport in via proton symport Tolcapone Amine Glucuronide, periplasmatic | proton [periplasm] + Tolcapone Amine Glucuronide [periplasm] → proton [cytosol] + Tolcapone Amine Glucuronide [cytosol] | several | - | - | -
TOLCP_AMtepp: beta-glucuronidase reaction product export Tolcapone Amine Derivative, periplasmatic | Tolcapone Amine Derivative [cytosol] → Tolcapone Amine Derivative [periplasm] | several | - | - | -
TOLCP_AMtex: Tolcapone Amine Derivative diffusion extracellular to periplasm | Tolcapone Amine Derivative [extracellular space] ⇌ Tolcapone Amine Derivative [periplasm] | several | - | - | -
TOLCP_GLCtex: Tolcapone 3-Beta-D-Glucuronide diffusion extracellular to periplasm | Tolcapone 3-Beta-D-Glucuronide [extracellular space] ⇌ Tolcapone 3-Beta-D-Glucuronide [periplasm] | several | - | - | -
TOLCP_GLCt2pp: Glucuronate transport in via proton symport Tolcapone 3-Beta-D-Glucuronide, periplasmatic | proton [periplasm] + Tolcapone 3-Beta-D-Glucuronide [periplasm] → proton [cytosol] + Tolcapone 3-Beta-D-Glucuronide [cytosol] | several | - | - | -
TOLCPtepp: beta-glucuronidase reaction product export Tolcapone?Ñ?è, periplasmatic | Tolcapone [cytosol] → Tolcapone [periplasm] | several | - | - | -
TOLCPtex: Tolcapone?Ñ?è diffusion extracellular to periplasm | Tolcapone [extracellular space] ⇌ Tolcapone [periplasm] | several | - | - | -
TPNOHtepp: beta-glucuronidase reaction product export Tempol Hydroxylamine, periplasmatic | Tempol Hydroxylamine [cytosol] → Tempol Hydroxylamine [periplasm] | several | - | - | -
TPNOHtex: Tempol Hydroxylamine diffusion extracellular to periplasm | Tempol Hydroxylamine [extracellular space] ⇌ Tempol Hydroxylamine [periplasm] | several | - | - | -
TPNO_1GLC_4Gtex: Tempol 1-O-Glucuronide And 4-O-Glucoside diffusion extracellular to periplasm | Tempol 1-O-Glucuronide And 4-O-Glucoside [extracellular space] ⇌ Tempol 1-O-Glucuronide And 4-O-Glucoside [periplasm] | several | - | - | -
TPNO_1GLC_4Gt2pp: Glucuronate transport in via proton symport Tempol 1-O-Glucuronide And 4-O-Glucoside, periplasmatic | proton [periplasm] + Tempol 1-O-Glucuronide And 4-O-Glucoside [periplasm] → proton [cytosol] + Tempol 1-O-Glucuronide And 4-O-Glucoside [cytosol] | several | - | - | -
TPNO_4GLCtex: Tempol 4-O-Glucuronide diffusion extracellular to periplasm | Tempol 4-O-Glucuronide [extracellular space] ⇌ Tempol 4-O-Glucuronide [periplasm] | several | - | - | -
TPNO_4GLCt2pp: Glucuronate transport in via proton symport Tempol 4-O-Glucuronide, periplasmatic | proton [periplasm] + Tempol 4-O-Glucuronide [periplasm] → proton [cytosol] + Tempol 4-O-Glucuronide [cytosol] | several | - | - | -
TPNO_4Gtepp: beta-glucuronidase reaction product export Tempol 4-O-Glucoside, periplasmatic | Tempol 4-O-Glucoside [cytosol] → Tempol 4-O-Glucoside [periplasm] | several | - | - | -
TPNO_4Gtex: Tempol 4-O-Glucoside diffusion extracellular to periplasm | Tempol 4-O-Glucoside [extracellular space] ⇌ Tempol 4-O-Glucoside [periplasm] | several | - | - | -
TREtex: Trehalose diffusion extracellular to periplasm | Trehalose [extracellular space] ⇌ Trehalose [periplasm] | several | - | - | -
TREptspp: trehalose transport via PEP:Pyr PTS, periplasmatic | Phosphoenolpyruvate [cytosol] + Trehalose [periplasm] → Pyruvate [cytosol] + alpha,alpha-Trehalose 6-phosphate [cytosol] | several | 2.7.1.69 | - | -
TRP_Ltex: L-tryptophan diffusion extracellular to periplasm | L-tryptophan [extracellular space] ⇌ L-tryptophan [periplasm] | several | - | - | -
TRPt2rpp: L-tryptophan reversible transport via proton symport, periplasmatic | proton [periplasm] + L-tryptophan [periplasm] ⇌ proton [cytosol] + L-tryptophan [cytosol] | several | - | - | -
TSACMGLUCtex: thiomethyl-sulphoxide-acetaminophen-glucuronide diffusion extracellular to periplasm | thiomethyl-sulphoxide-acetaminophen-glucuronide [extracellular space] ⇌ thiomethyl-sulphoxide-acetaminophen-glucuronide [periplasm] | several | - | - | -
TSACMGLUCt2pp: Glucuronate transport in via proton symport thiomethyl-sulphoxide-acetaminophen-glucuronide, periplasmatic | proton [periplasm] + thiomethyl-sulphoxide-acetaminophen-glucuronide [periplasm] → proton [cytosol] + thiomethyl-sulphoxide-acetaminophen-glucuronide [cytosol] | several | - | - | -
TSULtex: thiosulfate(2-) diffusion extracellular to periplasm | thiosulfate(2-) [extracellular space] ⇌ thiosulfate(2-) [periplasm] | several | - | - | -
TSULabcpp: thiosulfate transport via ABC system, periplasmatic | ATP [cytosol] + Water [cytosol] + thiosulfate(2-) [periplasm] → ADP [cytosol] + proton [cytosol] + hydrogenphosphate [cytosol] + thiosulfate(2-) [cytosol] | several | 3.6.3.25 | - | -
TTDCAtex: tetradecanoate (n-C14:0) diffusion extracellular to periplasm | tetradecanoate (n-C14:0) [extracellular space] ⇌ tetradecanoate (n-C14:0) [periplasm] | several | - | - | -
TTDCAt2pp: Tetradecanoate transport via proton symport, periplasmatic | proton [periplasm] + tetradecanoate (n-C14:0) [periplasm] → proton [cytosol] + tetradecanoate (n-C14:0) [cytosol] | several | - | - | -
TYR_Ltex: L-tyrosine diffusion extracellular to periplasm | L-tyrosine [extracellular space] ⇌ L-tyrosine [periplasm] | several | - | - | -
TYRt2rpp: L-tyrosine reversible transport via proton symport, periplasmatic | proton [periplasm] + L-tyrosine [periplasm] ⇌ proton [cytosol] + L-tyrosine [cytosol] | several | - | - | -
URAtex: uracil diffusion extracellular to periplasm | uracil [extracellular space] ⇌ uracil [periplasm] | several | - | - | -
URAt2pp: uracil transport in via proton symport, periplasmatic | proton [periplasm] + uracil [periplasm] → proton [cytosol] + uracil [cytosol] | several | - | - | -
URItex: Uridine diffusion extracellular to periplasm | Uridine [extracellular space] ⇌ Uridine [periplasm] | several | - | - | -
URIt2rpp: Uridine Transport in via Proton Symport Reversible, periplasmatic | proton [periplasm] + Uridine [periplasm] ⇌ proton [cytosol] + Uridine [cytosol] | several | - | - | -
URIt4pp: Uridine Transport in via Sodium Symport, periplasmatic | Sodium [periplasm] + Uridine [periplasm] → Sodium [cytosol] + Uridine [cytosol] | several | - | - | -
VAL_Ltex: L-valine diffusion extracellular to periplasm | L-valine [extracellular space] ⇌ L-valine [periplasm] | several | - | - | -
VALabcpp: L-valine transport via ABC system, periplasmatic | ATP [cytosol] + Water [cytosol] + L-valine [periplasm] → ADP [cytosol] + proton [cytosol] + hydrogenphosphate [cytosol] + L-valine [cytosol] | several | - | - | -
VALt2rpp: L-valine reversible transport via proton symport, periplasmatic | proton [periplasm] + L-valine [periplasm] ⇌ proton [cytosol] + L-valine [cytosol] | several | - | - | -
VALt4pp: L-Valine Transport in via Sodium Symport, periplasmatic | Sodium [periplasm] + L-valine [periplasm] → Sodium [cytosol] + L-valine [cytosol] | several | - | - | -
XANtex: Xanthine diffusion extracellular to periplasm | Xanthine [extracellular space] ⇌ Xanthine [periplasm] | several | - | - | -
XANt2pp: xanthine transport in via proton symport, periplasmatic | proton [periplasm] + Xanthine [periplasm] → proton [cytosol] + Xanthine [cytosol] | several | - | - | -
XYL_Dtex: aldehydo-D-xylose diffusion extracellular to periplasm | aldehydo-D-xylose [extracellular space] ⇌ aldehydo-D-xylose [periplasm] | several | - | - | -
XYLabcpp: D-xylose transport via ABC system, periplasmatic | ATP [cytosol] + Water [cytosol] + aldehydo-D-xylose [periplasm] → ADP [cytosol] + proton [cytosol] + hydrogenphosphate [cytosol] + aldehydo-D-xylose [cytosol] | several | - | - | -
XYLtpp: D-Xylose Reversible Transport, periplasmatic | aldehydo-D-xylose [periplasm] ⇌ aldehydo-D-xylose [cytosol] | several | - | - | -
ZN2tex: Zinc diffusion extracellular to periplasm | Zinc [extracellular space] ⇌ Zinc [periplasm] | several | - | - | -
ZNabcpp: zinc transport via ABC system, periplasmatic | ATP [cytosol] + Water [cytosol] + Zinc [periplasm] → ADP [cytosol] + proton [cytosol] + hydrogenphosphate [cytosol] + Zinc [cytosol] | several | 3.6.3.5 | - | -